One subsystem of Lactobacillus aquaticus DSM 21051 (Tjmoutinho/Lactobacillus), a genome-scale metabolic model of Liquorilactobacillus aquaticus DSM 21051: 3 reactions and 3 genes.
The model file names no subsystems; reactions are grouped by the subsystem or pathway that their identifiers have in BiGG, VMH, KEGG or MetaCyc, so a group may be only a fragment of its pathway.

- ATP + Thiamin ⇌ AMP + TPP + H+ in the cytosol. ATP:thiamine diphosphotransferase (EC 2.7.6.2), encoded by 1423725_._3_._peg_._891.
- ATP + H+ + Thiamine phosphate ⇌ ADP + TPP in the cytosol. ATP:thiamin-phosphate phosphotransferase (EC 2.7.4.16), encoded by 1423725_._3_._peg_._1591.
- H2O + Thiamin → H+ + Toxopyrimidine + 4-Methyl-5--2-hydroxyethyl-thiazole in the cytosol. Thiamin hydrolase (EC 3.5.99.2), encoded by 1423725_._3_._peg_._1034.

Genes: 1423725_._3_._peg_._891, 1423725_._3_._peg_._1034, 1423725_._3_._peg_._1591

Subsystem: Thiamine metabolism